YL27 (AGStecher/OMM12-Resource): myo-inositol biosynthesis
Organism: an organism or community that the file does not name
4 reactions and 1 gene.

1. 1D-myo-inositol-3-phosphate lyase (isomerizing) (rxn05072_c0), EC 5.5.1.4
   D-glucose-6-phosphate <-> Inositol 3-phosphate  (cytosol)
   Genes: QQR10023_1

2. 1D-myo-inositol-3-phosphate lyase (isomerizing) (rxn15668_c0), EC 5.5.1.4
   6-O-phosphonato-alpha-D-glucopyranose <-> Inositol 3-phosphate  (cytosol)
   Genes: QQR10023_1

3. 1D-myo-inositol-3-phosphate lyase (isomerizing) (rxn15669_c0), EC 5.5.1.4
   beta-D-Glucose 6-phosphate <-> Inositol 3-phosphate  (cytosol)
   Genes: QQR10023_1

4. myo-Inositol Synthesis (rxn33927_c0), EC 5.5.1.4
   H2O + D-glucose-6-phosphate -> Phosphate + L-Inositol  (cytosol)
   Genes: QQR10023_1